Biosynthesis of steroids in an organism or community that the file does not name
Subsystem of iCTH669 (jonathanrsr/ChE-411-Project), a genome-scale metabolic model of an organism or community that the file does not name. It holds 4 reactions and 5 genes.
The model file names no subsystems; reactions are grouped by the subsystem or pathway that their identifiers have in BiGG, VMH, KEGG or MetaCyc, so a group may be only a fragment of its pathway.

1. 2-C-methyl-D-erythritol 2,4-cyclodiphosphate synthase (MCS), EC 4.6.1.12
   2 phospho 4 cytidine5 diphospho 2 C methyl D erythritol c => 2 C methyl D erythritol2 4 cyclodiphosphate c + CMP_c  (cytosol)
   Genes: GenBank_2C__methyl__D__erythritol_2,4__cyclodiphosphate_synthase_Clo1313_0497 or GenBank_Pectate_lyase/Amb_allergen_Clo1313_0501

2. 1-deoxy-D-xylulose-5-phosphate reductoisomerase (DXRI), EC 1.1.1.267
   1 deoxy D xylulose5 phosphate c + H plus c + NADPH_c => 2 C methyl D erythritol4 phosphate c + NADP_c  (cytosol)
   Genes: GenBank_1__deoxy__D__xylulose_5__phosphate_reductoisomerase_Clo1313_1216

3. 2-C-methyl-D-erythritol 4-phosphate cytidylyltransferase (CMS), EC 2.7.7.60
   2 C methyl D erythritol4 phosphate c + CTP_c + H plus c => 4 cytidine5 diphospho 2 C methyl D erythritol c + PPi_c  (cytosol)
   Genes: GenBank_2__C__methyl__D__erythritol_4__phosphate_cytidylyltransferase_Clo1313_0492

4. Dimethylallyl-diphosphate synthase (IDS2), EC 1.17.1.2
   1 Hydroxy 2 methyl 2 butenyl 4 diphosphate c + NADPH_c + H plus c => DMAPP_c + H2O_c + NADP_c  (cytosol)
   Genes: GenBank_hydroxymethylbutenyl_pyrophosphate_reductase_Clo1313_1510